Pathway: Arginine and proline metabolism - Mannheimia varigena USDA-ARS-USMARC-1388
KEGG pathway mve00330
Organism: Mannheimia varigena USDA-ARS-USMARC-1388 (Prokaryotes > Bacteria > other Gammaproteobacteria > Mannheimia)
Derived from the reference map by orthology, which does not show that the pathway is active here.
Only part of this genome's gene assignments is listed here.
Class: Metabolism > Amino acid metabolism

Proline biosynthesis, glutamate => proline (module M00015, complete in this genome)
Step 1: L-Glutamate => L-Glutamyl 5-phosphate. Reaction R00239.
Step 2: L-Glutamyl 5-phosphate => L-Glutamate 5-semialdehyde. L-Glutamate 5-semialdehyde + Orthophosphate + NADP+ <=> L-Glutamyl 5-phosphate + NADPH + H+ (R03313, EC 1.2.1.41). Catalysed by glutamate-5-semialdehyde dehydrogenase: X875_2150.
Step 3: L-Glutamate 5-semialdehyde <=> (S)-1-Pyrroline-5-carboxylate. L-Glutamate 5-semialdehyde <=> (S)-1-Pyrroline-5-carboxylate + H2O (R03314). Non-enzymatic.
Step 4: (S)-1-Pyrroline-5-carboxylate <=> L-Proline. L-Proline + NADP+ <=> (S)-1-Pyrroline-5-carboxylate + NADPH + H+ (R01251, EC 1.5.1.2). Catalysed by pyrroline-5-carboxylate reductase: X875_3970.

Further reactions
  N4-Acetylaminobutanal => 4-Acetamidobutanoate. N4-Acetylaminobutanal + NAD+ + H2O <=> 4-Acetamidobutanoate + NADH + H+ (R05050, EC 1.2.1.3). Catalysed by aldehyde dehydrogenase (NAD+): X875_3380.
  (S)-1-Pyrroline-5-carboxylate <=> L-Proline. L-Proline + NAD+ <=> (S)-1-Pyrroline-5-carboxylate + NADH + H+ (R01248, EC 1.5.1.2). Catalysed by pyrroline-5-carboxylate reductase: X875_3970.
  4-Aminobutyraldehyde => 4-Aminobutanoate. 4-Aminobutyraldehyde + NADP+ + H2O <=> 4-Aminobutanoate + NADPH + H+ (R01986, EC 1.2.1.3). Catalysed by aldehyde dehydrogenase (NAD+): X875_3380.
  4-Aminobutyraldehyde => 4-Aminobutanoate. 4-Aminobutyraldehyde + NAD+ + H2O <=> 4-Aminobutanoate + NADH + H+ (R02549, EC 1.2.1.3). Catalysed by aldehyde dehydrogenase (NAD+): X875_3380.
  L-1-Pyrroline-3-hydroxy-5-carboxylate => Hydroxyproline. Hydroxyproline + NAD+ <=> L-1-Pyrroline-3-hydroxy-5-carboxylate + NADH + H+ (R03291, EC 1.5.1.2). Catalysed by pyrroline-5-carboxylate reductase: X875_3970.
  L-1-Pyrroline-3-hydroxy-5-carboxylate => Hydroxyproline. Hydroxyproline + NADP+ <=> L-1-Pyrroline-3-hydroxy-5-carboxylate + NADPH + H+ (R03293, EC 1.5.1.2). Catalysed by pyrroline-5-carboxylate reductase: X875_3970.
  L-erythro-4-Hydroxyglutamate => (4R)-4-Hydroxy-2-oxoglutarate. L-erythro-4-Hydroxyglutamate + 2-Oxoglutarate <=> (4R)-4-Hydroxy-2-oxoglutarate + L-Glutamate (R05052, EC 2.6.1.1). Catalysed by aspartate aminotransferase: X875_10700.

Modules complete in this genome
  Proline biosynthesis, glutamate => proline (M00015)
